# Cardiolipin Biosynthesis CL(18:1(9Z)/16:1(9Z)/18:4(6Z,9Z,12Z,15Z)/20:2(11Z,14Z)) (SMP0214310)

Organism: Homo sapiens
Category: Metabolite Pathway / Metabolic

## Description
Cardiolipin (CL) is an important component of the inner mitochondrial membrane where it constitutes about 20% of the total lipid composition. It is essential for the optimal function of numerous enzymes that are involved in mitochondrial energy metabolism (Wikipedia). Cardiolipin biosynthesis occurs mainly in the mitochondria, but there also exists an alternative synthesis route for CDP-diacylglycerol that takes place in the endoplasmic reticulum. This second route may supplement this pathway. All membrane-localized enzymes are coloured dark green in the image. First, dihydroxyacetone phosphate (or glycerone phosphate) from glycolysis is used by the cytosolic enzyme glycerol-3-phosphate dehydrogenase [NAD(+)] to synthesize sn-glycerol 3-phosphate. Second, the mitochondrial outer membrane enzyme glycerol-3-phosphate acyltransferase esterifies an acyl-group to the sn-1 position of sn-glycerol 3-phosphate to form 1-acyl-sn-glycerol 3-phosphate (lysophosphatidic acid or LPA). Third, the enzyme 1-acyl-sn-glycerol-3-phosphate acyltransferase converts LPA into phosphatidic acid (PA or 1,2-diacyl-sn-glycerol 3-phosphate) by esterifying an acyl-group to the sn-2 position of the glycerol backbone. PA is then transferred to the inner mitochondrial membrane to continue cardiolipin synthesis. Fourth, magnesium-dependent phosphatidate cytidylyltransferase catalyzes the conversion of PA into CDP-diacylglycerol. Fifth, CDP-diacylglycerol--glycerol-3-phosphate 3-phosphatidyltransferase synthesizes phosphatidylglycerophosphate (PGP). Sixth, phosphatidylglycerophosphatase and protein-tyrosine phosphatase dephosphorylates PGP to form phosphatidylglycerol (PG). Last, cardiolipin synthase catalyzes the synthesis of cardiolipin by transferring a phosphatidyl group from a second CDP-diacylglycerol to PG. It requires a divalent metal cation cofactor.

## Reactions among these elements
1. Dihydroxyacetone phosphate + NADH => Glycerol 3-phosphate + NAD; catalyst: Glycerol-3-phosphate dehydrogenase [NAD(+)], cytoplasmic (GPD1)
2. Oleoyl-CoA + Glycerol 3-phosphate => Coenzyme A + LysoPA(18:1(9Z)/0:0); catalyst: Glycerol-3-phosphate acyltransferase (GPAM), glycerol-3-phosphate acyltransferase
3. LysoPA(18:1(9Z)/0:0) + Palmitoleyl-CoA => PA(18:1(9Z)/16:1(9Z)) + Coenzyme A; catalyst: 1-Acyl-sn-glycerol-3-phosphate acyltransferase epsilon (AGPAT5)
4. Cytidine triphosphate + PA(18:1(9Z)/16:1(9Z)) => Pyrophosphate + CDP-DG(18:1(9Z)/16:1(9Z)); catalyst: Phosphatidate cytidylyltransferase 2 (CDS2)
5. CDP-DG(18:1(9Z)/16:1(9Z)) + Glycerol 3-phosphate => PGP(18:1(9Z)/16:1(9Z)) + Cytidine monophosphate; catalyst: CDP-diacylglycerol--glycerol-3-phosphate 3-phosphatidyltransferase, mitochondrial (PGS1)

## Proteins
Glycerol-3-phosphate dehydrogenase [NAD(+)], cytoplasmic (GPD1, P21695); 1-Acyl-sn-glycerol-3-phosphate acyltransferase epsilon (AGPAT5, Q9NUQ2); Phosphatidate cytidylyltransferase 2 (CDS2, O95674); CDP-diacylglycerol--glycerol-3-phosphate 3-phosphatidyltransferase, mitochondrial (PGS1, Q32NB8); Phosphatidylglycerophosphatase and protein-tyrosine phosphatase 1 (PTPMT1, Q8WUK0); Cardiolipin synthase (CRLS1, Q9UJA2); Glycerol-3-phosphate acyltransferase

## Genes in the diagram
GPAM

## Metabolites
CDP-DG(18:1(9Z)/16:1(9Z)); Coenzyme A; Cytidine monophosphate; Cytidine triphosphate; Dihydroxyacetone phosphate; Glycerol 3-phosphate; Hydrogen Ion; LysoPA(18:1(9Z)/0:0); NAD; NADH; Oleoyl-CoA; PA(18:1(9Z)/16:1(9Z)); Palmitoleyl-CoA; PG(16:0/16:0); PGP(18:1(9Z)/16:1(9Z)); Phosphate; Pyrophosphate; Water

## References
PMID 16678169, PMID 21173190, PMID 22409430, PMID 18238778, PMID 16460752, PMID 24549054, PMID 7772607, PMID 14702039, PMID 17974005